One subsystem of KBase model GCF_000006725.1, a genome-scale metabolic model of Xylella fastidiosa 9a5c: 12 reactions and 8 genes.
The model file names no subsystems; reactions are grouped by the subsystem or pathway that their identifiers have in BiGG, VMH, KEGG or MetaCyc, so a group may be only a fragment of its pathway.

1. dimethyallyl diphosphate:NADP+ oxidoreductase, EC 1.17.1.2
   NADPH + H+ + 1-Hydroxy-2-methyl-2-butenyl 4-diphosphate => H2O + NADP + DMAPP  (cytosol)
   Genes: XF_RS10445
   KEGG R07219

2. Dimethylallyl-diphosphate:isopentenyl-diphosphate, EC 2.5.1.1
   Isopentenyldiphosphate + DMAPP => PPi + H+ + Geranyldiphosphate  (cytosol)
   Genes: XF_RS05860 and XF_RS02750
   KEGG R01658

3. Geranyl-diphosphate:isopentenyl-diphosphate geranyltrans-transferase, EC 2.5.1.10
   Isopentenyldiphosphate + Geranyldiphosphate => PPi + H+ + Farnesyldiphosphate  (cytosol)
   Genes: XF_RS05860 and XF_RS02750
   KEGG R02003

4. trans,trans-Farnesyl-diphosphate:isopentenyl-diphosphate farnesyltranstransferase, EC 2.5.1.29
   Isopentenyldiphosphate + Farnesyldiphosphate => PPi + H+ + Geranylgeranyl diphosphate  (cytosol)
   Genes: XF_RS05860
   KEGG R02061

5. Undecaprenyl diphosphate synthase, EC 2.5.1.31
   8 Isopentenyldiphosphate + Farnesyldiphosphate <=> 8 PPi + 8 H+ + Bactoprenyl diphosphate  (cytosol)
   Genes: XF_RS04460

6. 1-Deoxy-D-xylulose-5-phosphate isomeroreductase, EC 1.1.1.267
   NADP + 2-C-methyl-D-erythritol4-phosphate <=> NADPH + H+ + 1-deoxy-D-xylulose5-phosphate  (cytosol)
   Genes: XF_RS04450
   KEGG R05688

7. 1-hydroxy-2-methyl-2-(E)-butenyl 4-diphosphate reductase (dmpp), EC 1.17.1.2
   NADH + H+ + 1-Hydroxy-2-methyl-2-butenyl 4-diphosphate => H2O + NAD + DMAPP  (cytosol)
   Genes: XF_RS10445
   KEGG R08210

8. isopentenyl-diphosphate:NAD+ oxidoreductase, EC 1.17.1.2
   NADH + H+ + 1-Hydroxy-2-methyl-2-butenyl 4-diphosphate => H2O + NAD + Isopentenyldiphosphate  (cytosol)
   Genes: XF_RS10445
   KEGG R08209

9. CTP: 2-C-Methyl-D-erythritol 4-phosphate cytidylyltransferase, EC 2.7.7.60
   CTP + 2-C-methyl-D-erythritol4-phosphate <=> PPi + 4--cytidine5-diphospho-2-C-methyl-D-erythritol  (cytosol)
   Genes: XF_RS05450
   KEGG R05633

10. ATP:4-(Cytidine 5'-diphospho)-2-C-methyl-D-erythritol 2-phosphotransferase, EC 2.7.1.148
   ATP + 4--cytidine5-diphospho-2-C-methyl-D-erythritol <=> ADP + H+ + 2-phospho-4--cytidine5-diphospho-2-C-methyl-D-erythritol  (cytosol)
   Genes: XF_RS11525
   KEGG R05634

11. 2-Phospho-4-(cytidine 5'-diphospho)-2-C-methyl-D-erythritol CMP-lyase (cyclizing), EC 4.6.1.12
   2-phospho-4--cytidine5-diphospho-2-C-methyl-D-erythritol <=> CMP + 2-C-methyl-D-erythritol2-4-cyclodiphosphate  (cytosol)
   Genes: XF_RS05455
   KEGG R05637

12. isopentenyl-diphosphate:NAD(P)+ oxidoreductase, EC 1.17.1.2
   NADPH + H+ + 1-Hydroxy-2-methyl-2-butenyl 4-diphosphate => H2O + NADP + Isopentenyldiphosphate  (cytosol)
   Genes: XF_RS10445
   KEGG R05884

Subsystem: Terpenoid backbone biosynthesis